Starch and sucrose metabolism in [Bacteroides] sp. CAG:144 (metagenomic species pangenome msp_0412)
Subsystem of Gut microbiome atlas model msp_0412, a genome-scale metabolic model of [Bacteroides] sp. CAG:144 (metagenomic species pangenome msp_0412). It holds 18 reactions.
The model file names no subsystems; reactions are grouped by the subsystem or pathway that their identifiers have in BiGG, VMH, KEGG or MetaCyc, so a group may be only a fragment of its pathway.

- H2O + CELB => 2 beta-D-Glucose in the cytosol. beta-D-Glucoside glucohydrolase (EC 3.2.1.21), no gene assigned.
- H2O + CELB => 2 D-Glucose in the cytosol. 1,4-beta-D-Glucan glucohydrolase (EC 3.2.1.74, 3.2.1.21), no gene assigned.
- Phosphate + H+ + TRHL <=> D-Glucose + beta-D-Glucose 1-phosphate in the cytosol. alpha,alpha-Trehalose:orthophosphate beta-D-glucosyltransferase (EC 2.4.1.64), no gene assigned.
- Maltose + Amylotriose <=> D-Glucose + Maltotetraose in the cytosol. Amylomaltase (maltotriose) (EC 2.4.1.25), no gene assigned.
- Maltose + Maltotetraose <=> D-Glucose + Maltopentaose in the cytosol. Amylomaltase (maltotetraose) (EC 2.4.1.25), no gene assigned.
- Maltose + Maltopentaose <=> D-Glucose + Maltohexaose in the cytosol. Amylomaltase (maltopentaose) (EC 2.4.1.25), no gene assigned.
- beta-D-Glucose 1-phosphate <=> beta-D-Glucose 6-phosphate in the cytosol. beta-D-Glucose 1-phosphate 1,6-phosphomutase (EC 5.4.2.6), no gene assigned.
- UDP-glucose + D-Fructose <=> UDP + Sucrose in the cytosol. UDPglucose:D-fructose 2-alpha-D-glucosyltransferase (EC 2.4.1.13), no gene assigned.
- H+ + UDPglucuronate <=> CO2 + UDP-xylose in the cytosol. UDP-D-glucuronate carboxy-lyase (EC 4.1.1.35), no gene assigned.
- UDPglucuronate <=> UDPgalacturonate in the cytosol. UDPglucuronate 4-epimerase (EC 5.1.3.6), no gene assigned.
- H2O + Trehalose 6-phosphate => Phosphate + H+ + TRHL in the cytosol. Trehalose-6-phosphate phosphohydrolase (EC 3.1.3.12), no gene assigned.
- H2O + TRHL => 2 D-Glucose in the cytosol. alpha,alpha-Trehalose glucohydrolase (EC 3.2.1.28), no gene assigned.
- Phosphate + H+ + Starch <=> Glucose-1-phosphate + Amylose in the cytosol. 1,4-alpha-D-Glucan:orthophosphate alpha-D-glucosyltransferase (EC 2.4.1.1), no gene assigned.
- ATP + Glucose-1-phosphate <=> PPi + ADPglucose in the cytosol. ATP:alpha-D-glucose-1-phosphate adenyltransferase (EC 2.7.7.27), no gene assigned.
- H2O + Cyclomaltodextrin => Maltodextrin in the cytosol. Cyclomaltodextrin dextrin-hydrolase (decyclizing) (EC 3.2.1.54), no gene assigned.
- H2O + D-Glucoside => D-Glucose + ROH in the cytosol. D-Glucoside glucohydrolase (EC 3.2.1.21), no gene assigned.
- Starch => 4 D-Glucose + Maltose in the cytosol. 1,4-alpha-D-Glucan maltohydrolase (EC 3.2.1.2), no gene assigned.
- H2O + Maltose => 2 D-Glucose in the cytosol. alpha-D-Glucoside glucohydrolase (EC 3.2.1.20), no gene assigned.